Glyoxylate and dicarboxylate metabolism in Paenibacillus odorifer
Subsystem of KBase model GCF_000758725.1, a genome-scale metabolic model of Paenibacillus odorifer. It holds 5 reactions and 9 genes.
The model file names no subsystems; reactions are grouped by the subsystem or pathway that their identifiers have in BiGG, VMH, KEGG or MetaCyc, so a group may be only a fragment of its pathway.

1. hydrogen-peroxide:hydrogen-peroxide oxidoreductase (rxn00006_c0), EC 1.11.1.21, 1.11.1.6
   2 H2O2 → 2 H2O + O2  (cytosol)
   Genes: PODO_RS03815 and PODO_RS28755 and katA [PODO_RS04040]

2. 4-hydroxy-2-oxoglutarate glyoxylate-lyase (pyruvate-forming) (rxn00328_c0), EC 4.1.3.16, 4.1.3.42
   4-Hydroxy-2-oxoglutarate ⇌ Pyruvate + Glyoxalate  (cytosol)
   Genes: PODO_RS23210

3. aldehyde dehydrogenase (glyoxylate, NAD) (rxn05734_c0)
   H2O + NAD + Glyoxalate ⇌ NADH + 2 H+ + Oxalate  (cytosol)
   Genes: PODO_RS28555

4. 10-Formyltetrahydrofolate amidohydrolase (rxn00691_c0), EC 3.5.1.10
   H2O + 10-Formyltetrahydrofolate → Formate + H+ + Tetrahydrofolate  (cytosol)
   Genes: purU [PODO_RS05645]

5. 2-Phosphoglycolate phosphohydrolase (rxn00980_c0), EC 3.1.3.18
   H2O + 2-Phosphoglycolate → Phosphate + Glycolate  (cytosol)
   Genes: PODO_RS10645 and PODO_RS08895 and PODO_RS13885